bin10.fa_assembly.RAST.mdl (vicru93/Community-scale-metabolic-modelling-in-AD): Reactions with no subsystem
Organism: an organism or community that the file does not name
101 reactions and 254 genes.

- ATP + CoA + fa6 → PPi + AMP + fa6coa in the cytosol. FACOAL160(ISO) (EC 6.2.1.3), encoded by bin10.fa_assembly.RAST.CDS.1306_mRNA and bin10.fa_assembly.RAST.CDS.2294_mRNA and bin10.fa_assembly.RAST.CDS.1604_mRNA and bin10.fa_assembly.RAST.CDS.2372_mRNA and bin10.fa_assembly.RAST.CDS.2372 and bin10.fa_assembly.RAST.CDS.1306 and bin10.fa_assembly.RAST.CDS.2294 and bin10.fa_assembly.RAST.CDS.2071_mRNA and bin10.fa_assembly.RAST.CDS.1604 and bin10.fa_assembly.RAST.CDS.2071.
- CoA + Myristoyl-ACP ⇌ Myristoyl-CoA + ACP in the cytosol. [Acyl-carrier-protein] acetyltransferase, encoded by bin10.fa_assembly.RAST.CDS.1006_mRNA and bin10.fa_assembly.RAST.CDS.1006.
- 0.0121667 DNA + 0.544167 Protein + 0.191167 mRNA + 0.00160004 CoA + 0.00160004 ACP + 0.00160004 NAD + 0.00160004 NADP + 0.00160004 K+ + 0.00160004 Mg + 0.00160004 fe3 + 0.00160004 Ca2+ + 0.00160004 Cl- + 0.00160004 Co2+ + 0.00160004 Cu2+ + 0.00160004 FAD + 0.00160004 Fe2+ + 0.00160004 Mn2+ + 0.00160004 Sulfate + 0.00160004 Zn2+ + 0.00160004 Pyridoxal phosphate + 0.00160004 Riboflavin + 0.00160004 S-Adenosyl-L-methionine + 0.00160004 10-Formyltetrahydrofolate + 0.00160004 Tetrahydrofolate + 0.00160004 5-Methyltetrahydrofolate + 0.00160004 GSH + 0.00160004 Heme + 0.00160004 Siroheme + 0.00160004 Spermidine + 0.00160004 Putrescine + 0.00160004 TPP + 0.00160004 Ubiquinone-8 + 0.00160004 2-Demethylmenaquinone 8 + 0.00160004 Menaquinone 8 + 0.00160004 Calomide + 0.0248035 Stearoylcardiolipin (B. subtilis) + 0.0248035 Phosphatidylglycerol dioctadecanoyl + 0.0248035 phosphatidylethanolamine dioctadecanoyl + 0.0320793 Lauroyl-KDO2-lipid IV(A) + 0.0320793 Bactoprenyl diphosphate + 0.0320793 Peptidoglycan polymer (n subunits) + 40 ATP + 40 H2O → 0.00160004 apo-ACP + 39.9984 Phosphate + 0.00160004 Dimethylbenzimidazole + 0.00160004 Cobinamide + 0.0320793 Peptidoglycan polymer (n-1 subunits) + 40 ADP + 40 H+ + Biomass in the cytosol. GramNegativeBiomass, no gene assigned.
- Undecaprenyl-diphospho-N-acetylmuramoyl--N-acetylglucosamine-L-ala-D-glu-meso-2-6-diaminopimeloyl-D-ala-D-ala + Peptidoglycan polymer (n-1 subunits) → Bactoprenyl diphosphate + Peptidoglycan polymer (n subunits) in the cytosol. Peptidoglycan subunit synthesis, no gene assigned.
- CTP + 1,2-diisohexadecanoyl-sn-glycerol 3-phosphate → PPi + H+ + CDP-1,2-diisohexadecanoylglycerol in the cytosol. isohexadecanoyl-phosphatidate cytidylyltransferase (EC 2.7.7.41), encoded by bin10.fa_assembly.RAST.CDS.1887_mRNA and bin10.fa_assembly.RAST.CDS.1887.
- L-Serine + CDP-1,2-diisohexadecanoylglycerol → CMP + 2 H+ + Diisohexadecanoylphosphatidylserine in the cytosol. isohexadecanoyl-CDPdiacylglycerol-serine O-phosphatidyltransferase (EC 2.7.8.8), encoded by bin10.fa_assembly.RAST.CDS.2110_mRNA and bin10.fa_assembly.RAST.CDS.2110.
- 2 H+ + Diisohexadecanoylphosphatidylserine → CO2 + Diisohexadecanoylphosphatidylethanolamine in the cytosol. isohexadecanoyl-phosphatidylserine decarboxylase (EC 4.1.1.65), encoded by bin10.fa_assembly.RAST.CDS.2109_mRNA and bin10.fa_assembly.RAST.CDS.2109.
- H2O + Gly-Phe ⇌ Glycine + L-Phenylalanine in the cytosol. Gly-Phe aminopeptidase (EC 3.4.11.2), encoded by bin10.fa_assembly.RAST.CDS.871 and bin10.fa_assembly.RAST.CDS.871_mRNA.
- H2O + L-alanylglycine ⇌ Glycine + L-Alanine in the cytosol. aminopeptidase (EC 3.4.13.18), encoded by bin10.fa_assembly.RAST.CDS.871 and bin10.fa_assembly.RAST.CDS.871_mRNA.
- H2O + Gly-Tyr ⇌ Glycine + L-Tyrosine in the cytosol. Gly-Try aminopeptidase (EC 3.4.11.2), encoded by bin10.fa_assembly.RAST.CDS.871 and bin10.fa_assembly.RAST.CDS.871_mRNA.
- H2O + Gly-Gln ⇌ Glycine + L-Glutamine in the cytosol. aminopeptidase (EC 3.4.13.18), encoded by bin10.fa_assembly.RAST.CDS.871 and bin10.fa_assembly.RAST.CDS.871_mRNA.
- H2O + Gly-Cys ⇌ Glycine + L-Cysteine in the cytosol. Gly-Cys aminopeptidase (EC 3.4.11.2), encoded by bin10.fa_assembly.RAST.CDS.871 and bin10.fa_assembly.RAST.CDS.871_mRNA.
- 0.388589 L-Glutamate + 27.685 H2O + 35.595 ATP + 0.904338 Glycine + 0.759012 L-Alanine + 0.506271 L-Lysine + 0.356206 L-Aspartate + 0.437557 L-Arginine + 0.388589 L-Glutamine + 0.318295 L-Serine + 0.226677 L-Methionine + 0.0837204 L-Tryptophan + 0.274066 L-Phenylalanine + 0.21404 L-Tyrosine + 0.135058 L-Cysteine + 0.665814 L-Leucine + 0.140587 L-Histidine + 0.326983 L-Proline + 0.356206 L-Asparagine + 0.624744 L-Valine + 0.374372 L-Threonine + 0.428869 L-Isoleucine → Protein + 35.595 ADP + 35.595 Phosphate + 35.595 H+ in the cytosol. Protein synthesis (B. subtilis), encoded by bin10.fa_assembly.RAST.CDS.1223 and bin10.fa_assembly.RAST.CDS.877 and bin10.fa_assembly.RAST.CDS.2056_mRNA and bin10.fa_assembly.RAST.CDS.678 and bin10.fa_assembly.RAST.CDS.873_mRNA and bin10.fa_assembly.RAST.CDS.2039 and bin10.fa_assembly.RAST.CDS.2040 and bin10.fa_assembly.RAST.CDS.679 and bin10.fa_assembly.RAST.CDS.876_mRNA and bin10.fa_assembly.RAST.CDS.1305_mRNA and bin10.fa_assembly.RAST.CDS.682_mRNA and bin10.fa_assembly.RAST.CDS.882_mRNA and bin10.fa_assembly.RAST.CDS.1891_mRNA and bin10.fa_assembly.RAST.CDS.1191 and bin10.fa_assembly.RAST.CDS.881 and bin10.fa_assembly.RAST.CDS.679_mRNA and bin10.fa_assembly.RAST.CDS.376 and bin10.fa_assembly.RAST.CDS.1248 and bin10.fa_assembly.RAST.CDS.674_mRNA and bin10.fa_assembly.RAST.CDS.675 and bin10.fa_assembly.RAST.CDS.2330_mRNA and bin10.fa_assembly.RAST.CDS.878 and bin10.fa_assembly.RAST.CDS.375 and bin10.fa_assembly.RAST.CDS.2246_mRNA and bin10.fa_assembly.RAST.CDS.2042 and bin10.fa_assembly.RAST.CDS.886 and bin10.fa_assembly.RAST.CDS.2040_mRNA and bin10.fa_assembly.RAST.CDS.41 and bin10.fa_assembly.RAST.CDS.2328 and bin10.fa_assembly.RAST.CDS.1246 and bin10.fa_assembly.RAST.CDS.407 and bin10.fa_assembly.RAST.CDS.1027_mRNA and bin10.fa_assembly.RAST.CDS.2330 and bin10.fa_assembly.RAST.CDS.869 and bin10.fa_assembly.RAST.CDS.172_mRNA and bin10.fa_assembly.RAST.CDS.885 and bin10.fa_assembly.RAST.CDS.1724 and bin10.fa_assembly.RAST.CDS.926 and bin10.fa_assembly.RAST.CDS.883_mRNA and bin10.fa_assembly.RAST.CDS.125 and bin10.fa_assembly.RAST.CDS.884_mRNA and bin10.fa_assembly.RAST.CDS.2057_mRNA and bin10.fa_assembly.RAST.CDS.2039_mRNA and bin10.fa_assembly.RAST.CDS.2300 and bin10.fa_assembly.RAST.CDS.682 and bin10.fa_assembly.RAST.CDS.391 and bin10.fa_assembly.RAST.CDS.41_mRNA and bin10.fa_assembly.RAST.CDS.2247_mRNA and bin10.fa_assembly.RAST.CDS.873 and bin10.fa_assembly.RAST.CDS.680_mRNA and bin10.fa_assembly.RAST.CDS.674 and bin10.fa_assembly.RAST.CDS.1028 and bin10.fa_assembly.RAST.CDS.42_mRNA and bin10.fa_assembly.RAST.CDS.2041_mRNA and bin10.fa_assembly.RAST.CDS.883 and bin10.fa_assembly.RAST.CDS.2247 and bin10.fa_assembly.RAST.CDS.1246_mRNA and bin10.fa_assembly.RAST.CDS.2056 and bin10.fa_assembly.RAST.CDS.2382_mRNA and bin10.fa_assembly.RAST.CDS.1248_mRNA and bin10.fa_assembly.RAST.CDS.36 and bin10.fa_assembly.RAST.CDS.887_mRNA and bin10.fa_assembly.RAST.CDS.2042_mRNA and bin10.fa_assembly.RAST.CDS.769 and bin10.fa_assembly.RAST.CDS.2246 and bin10.fa_assembly.RAST.CDS.374 and bin10.fa_assembly.RAST.CDS.874 and bin10.fa_assembly.RAST.CDS.42 and bin10.fa_assembly.RAST.CDS.172 and bin10.fa_assembly.RAST.CDS.875_mRNA and bin10.fa_assembly.RAST.CDS.677 and bin10.fa_assembly.RAST.CDS.880_mRNA and bin10.fa_assembly.RAST.CDS.882 and bin10.fa_assembly.RAST.CDS.886_mRNA and bin10.fa_assembly.RAST.CDS.1247 and bin10.fa_assembly.RAST.CDS.1027 and bin10.fa_assembly.RAST.CDS.2133 and bin10.fa_assembly.RAST.CDS.675_mRNA and bin10.fa_assembly.RAST.CDS.571_mRNA and bin10.fa_assembly.RAST.CDS.2133_mRNA and bin10.fa_assembly.RAST.CDS.1026_mRNA and bin10.fa_assembly.RAST.CDS.2382 and bin10.fa_assembly.RAST.CDS.680 and bin10.fa_assembly.RAST.CDS.1028_mRNA and bin10.fa_assembly.RAST.CDS.1428 and bin10.fa_assembly.RAST.CDS.596 and bin10.fa_assembly.RAST.CDS.595 and bin10.fa_assembly.RAST.CDS.38 and bin10.fa_assembly.RAST.CDS.1026 and bin10.fa_assembly.RAST.CDS.884 and bin10.fa_assembly.RAST.CDS.1767_mRNA and bin10.fa_assembly.RAST.CDS.885_mRNA and bin10.fa_assembly.RAST.CDS.372 and bin10.fa_assembly.RAST.CDS.1850_mRNA and bin10.fa_assembly.RAST.CDS.864 and bin10.fa_assembly.RAST.CDS.281_mRNA and bin10.fa_assembly.RAST.CDS.571 and bin10.fa_assembly.RAST.CDS.1305 and bin10.fa_assembly.RAST.CDS.391_mRNA and bin10.fa_assembly.RAST.CDS.875 and bin10.fa_assembly.RAST.CDS.1014 and bin10.fa_assembly.RAST.CDS.876 and bin10.fa_assembly.RAST.CDS.1014_mRNA and bin10.fa_assembly.RAST.CDS.1223_mRNA and bin10.fa_assembly.RAST.CDS.880 and bin10.fa_assembly.RAST.CDS.2038_mRNA and bin10.fa_assembly.RAST.CDS.877_mRNA and bin10.fa_assembly.RAST.CDS.1975 and bin10.fa_assembly.RAST.CDS.2038 and bin10.fa_assembly.RAST.CDS.2057 and bin10.fa_assembly.RAST.CDS.372_mRNA and bin10.fa_assembly.RAST.CDS.260 and bin10.fa_assembly.RAST.CDS.681 and bin10.fa_assembly.RAST.CDS.2300_mRNA and bin10.fa_assembly.RAST.CDS.2328_mRNA and bin10.fa_assembly.RAST.CDS.878_mRNA and bin10.fa_assembly.RAST.CDS.1891 and bin10.fa_assembly.RAST.CDS.376_mRNA and bin10.fa_assembly.RAST.CDS.926_mRNA and bin10.fa_assembly.RAST.CDS.1975_mRNA and bin10.fa_assembly.RAST.CDS.879 and bin10.fa_assembly.RAST.CDS.375_mRNA and bin10.fa_assembly.RAST.CDS.681_mRNA and bin10.fa_assembly.RAST.CDS.1724_mRNA and bin10.fa_assembly.RAST.CDS.281 and bin10.fa_assembly.RAST.CDS.2331 and bin10.fa_assembly.RAST.CDS.377 and bin10.fa_assembly.RAST.CDS.1850 and bin10.fa_assembly.RAST.CDS.677_mRNA and bin10.fa_assembly.RAST.CDS.864_mRNA and bin10.fa_assembly.RAST.CDS.1767 and bin10.fa_assembly.RAST.CDS.38_mRNA and bin10.fa_assembly.RAST.CDS.874_mRNA and bin10.fa_assembly.RAST.CDS.678_mRNA and bin10.fa_assembly.RAST.CDS.1191_mRNA and bin10.fa_assembly.RAST.CDS.125_mRNA and bin10.fa_assembly.RAST.CDS.2041 and bin10.fa_assembly.RAST.CDS.2331_mRNA and bin10.fa_assembly.RAST.CDS.1428_mRNA and bin10.fa_assembly.RAST.CDS.260_mRNA and bin10.fa_assembly.RAST.CDS.881_mRNA and bin10.fa_assembly.RAST.CDS.769_mRNA and bin10.fa_assembly.RAST.CDS.887.
- H2O + Gly-Leu ⇌ Glycine + L-Leucine in the cytosol. Gly-Leu aminopeptidase (EC 3.4.11.2), encoded by bin10.fa_assembly.RAST.CDS.871 and bin10.fa_assembly.RAST.CDS.871_mRNA.
- H2O + Gly-Met ⇌ Glycine + L-Methionine in the cytosol. aminopeptidase (EC 3.4.13.18), encoded by bin10.fa_assembly.RAST.CDS.871 and bin10.fa_assembly.RAST.CDS.871_mRNA.
- H2O + gly-asn-L ⇌ Glycine + L-Asparagine in the cytosol. methionyl aminopeptidase, encoded by bin10.fa_assembly.RAST.CDS.871 and bin10.fa_assembly.RAST.CDS.871_mRNA.
- H2O + H+ + met-L-ala-L ⇌ L-Alanine + L-Methionine in the cytosol. methionyl aminopeptidase, encoded by bin10.fa_assembly.RAST.CDS.871 and bin10.fa_assembly.RAST.CDS.871_mRNA.
- H2O + ala-L-Thr-L ⇌ L-Alanine + L-Threonine in the cytosol. methionyl aminopeptidase, encoded by bin10.fa_assembly.RAST.CDS.871 and bin10.fa_assembly.RAST.CDS.871_mRNA.
- H2O + ala-L-glu-L ⇌ L-Glutamate + L-Alanine in the cytosol. methionyl aminopeptidase, encoded by bin10.fa_assembly.RAST.CDS.871 and bin10.fa_assembly.RAST.CDS.871_mRNA.
- ATP + L-Glutamate + 10-Formyltetrahydrofolate → ADP + Phosphate + H+ + 10-Formyl-THF-L-glutamate in the cytosol. 10-Formyltetrahydrofolate:L-glutamate ligase (ADP-forming) (EC 6.3.2.12, 6.3.2.17), encoded by bin10.fa_assembly.RAST.CDS.1818.
- L-Glutamate + H+ + L-3-Cyanoalanine → H2O + CO2 + gamma-Glutamyl-3-aminopropiononitrile in the cytosol. gamma-glutamyltranspeptidase family protein (EC 2.3.2.2), encoded by bin10.fa_assembly.RAST.CDS.2297.
- H2O + ala-L-asp-L ⇌ L-Alanine + L-Aspartate in the cytosol. aminopeptidase (EC 3.4.13.18), encoded by bin10.fa_assembly.RAST.CDS.871 and bin10.fa_assembly.RAST.CDS.871_mRNA.
- H2O + Ala-His ⇌ L-Alanine + L-Histidine in the cytosol. aminopeptidase (EC 3.4.13.18), encoded by bin10.fa_assembly.RAST.CDS.871 and bin10.fa_assembly.RAST.CDS.871_mRNA.
- NADH + H+ + 6-methyl-trans-oct-2-enoyl-ACP → NAD + 6-methyl-octanoyl-ACP in the cytosol. 6-methyl-trans-oct-2-enoyl-ACP:NAD+ oxidoreductase (A-specific) (EC 1.3.1.0), encoded by bin10.fa_assembly.RAST.CDS.1947 and bin10.fa_assembly.RAST.CDS.1947_mRNA.
- 5-methyl-3-hydroxy-hexanoyl-ACP ⇌ H2O + 5-methyl-trans-hex-2-enoyl-ACP in the cytosol. 5-methyl-3-hydroxy-hexanoyl-ACP hydro-lyase (EC 4.2.1.0), encoded by bin10.fa_assembly.RAST.CDS.4 and bin10.fa_assembly.RAST.CDS.1633.
- NADH + H+ + 5-methyl-trans-hex-2-enoyl-ACP → NAD + 5-methyl-hexanoyl-ACP in the cytosol. 5-methyl-trans-hex-2-enoyl-ACP:NAD+ oxidoreductase (A-specific) (EC 1.3.1.0), encoded by bin10.fa_assembly.RAST.CDS.1947 and bin10.fa_assembly.RAST.CDS.1947_mRNA.
- 7-methyl-3-hydroxy-octanoyl-ACP ⇌ H2O + 7-methyl-trans-oct-2-enoyl-ACP in the cytosol. 7-methyl-3-hydroxy-octanoyl-ACP hydro-lyase (EC 4.2.1.0), encoded by bin10.fa_assembly.RAST.CDS.4 and bin10.fa_assembly.RAST.CDS.1633.
- NADH + H+ + 7-methyl-trans-oct-2-enoyl-ACP → NAD + 7-methyl-octanoyl-ACP in the cytosol. 7-methyl-trans-oct-2-enoyl-ACP:NAD+ oxidoreductase (A-specific) (EC 1.3.1.0), encoded by bin10.fa_assembly.RAST.CDS.1947 and bin10.fa_assembly.RAST.CDS.1947_mRNA.
- NADH + H+ + 12-methyl-trans-tetra-dec-2-enoyl-ACP → NAD + 12-methyl-tetra-decanoyl-ACP in the cytosol. 12-methyl-trans-tetra-dec-2-enoyl-ACP:NAD+ oxidoreductase (A-specific) (EC 1.3.1.0), encoded by bin10.fa_assembly.RAST.CDS.1947 and bin10.fa_assembly.RAST.CDS.1947_mRNA.
- NAD + TTP → NADP + H+ + dTDP in the cytosol. NAD kinase (dTTP) (EC 2.7.1.23), encoded by bin10.fa_assembly.RAST.CDS.889 and bin10.fa_assembly.RAST.CDS.889_mRNA.
- H2O + gly-pro-L → Glycine + L-Proline in the cytosol. methionyl aminopeptidase, encoded by bin10.fa_assembly.RAST.CDS.871 and bin10.fa_assembly.RAST.CDS.871_mRNA.
- ATP + CoA + fa4 → PPi + AMP + fa4coa in the cytosol. FACOAL150(anteiso) (EC 6.2.1.3), encoded by bin10.fa_assembly.RAST.CDS.1306_mRNA and bin10.fa_assembly.RAST.CDS.2294_mRNA and bin10.fa_assembly.RAST.CDS.1604_mRNA and bin10.fa_assembly.RAST.CDS.2372_mRNA and bin10.fa_assembly.RAST.CDS.2372 and bin10.fa_assembly.RAST.CDS.1306 and bin10.fa_assembly.RAST.CDS.2294 and bin10.fa_assembly.RAST.CDS.2071_mRNA and bin10.fa_assembly.RAST.CDS.1604 and bin10.fa_assembly.RAST.CDS.2071.
- CTP + 1,2-diisotetradecanoyl-sn-glycerol 3-phosphate → PPi + H+ + CDP-1,2-diisotetradecanoylglycerol in the cytosol. isotetradecanoyl-phosphatidate cytidylyltransferase (EC 2.7.7.41), encoded by bin10.fa_assembly.RAST.CDS.1887_mRNA and bin10.fa_assembly.RAST.CDS.1887.
- L-Serine + CDP-1,2-diisotetradecanoylglycerol → CMP + 2 H+ + Diisotetradecanoylphosphatidylserine in the cytosol. isotetradecanoyl-CDPdiacylglycerol-serine O-phosphatidyltransferase (EC 2.7.8.8), encoded by bin10.fa_assembly.RAST.CDS.2110_mRNA and bin10.fa_assembly.RAST.CDS.2110.
- 2 H+ + Diisotetradecanoylphosphatidylserine → CO2 + Diisotetradecanoylphosphatidylethanolamine in the cytosol. isotetradecanoyl-phosphatidylserine decarboxylase (EC 4.1.1.65), encoded by bin10.fa_assembly.RAST.CDS.2109_mRNA and bin10.fa_assembly.RAST.CDS.2109.
- NADH + H+ + 8-methyl-trans-dec-2-enoyl-ACP → NAD + 8-methyl-decanoyl-ACP in the cytosol. 8-methyl-trans-dec-2-enoyl-ACP:NAD+ oxidoreductase (A-specific) (EC 1.3.1.0), encoded by bin10.fa_assembly.RAST.CDS.1947 and bin10.fa_assembly.RAST.CDS.1947_mRNA.
- NADH + H+ + 14-methyl-trans-pentadec-2-enoyl-ACP → NAD + 14-methyl-pentadecanoyl-ACP in the cytosol. 14-methyl-trans-pentadec-2-enoyl-ACP:NAD+ oxidoreductase (A-specific) (EC 1.3.1.0), encoded by bin10.fa_assembly.RAST.CDS.1947 and bin10.fa_assembly.RAST.CDS.1947_mRNA.
- NADH + H+ + 13-methyl-trans-tetra-dec-2-enoyl-ACP → NAD + 13-methyl-tetra-decanoyl-ACP in the cytosol. 13-methyl-trans-tetra-dec-2-enoyl-ACP:NAD+ oxidoreductase (A-specific) (EC 1.3.1.0), encoded by bin10.fa_assembly.RAST.CDS.1947 and bin10.fa_assembly.RAST.CDS.1947_mRNA.
- NADH + H+ + 10-methyl-trans-undec-2-enoyl-ACP → NAD + 10-methyl-undecanoyl-ACP in the cytosol. 10-methyl-trans-undec-2-enoyl-ACP:NAD+ oxidoreductase (A-specific) (EC 1.3.1.0), encoded by bin10.fa_assembly.RAST.CDS.1947 and bin10.fa_assembly.RAST.CDS.1947_mRNA.
- NADH + H+ + 6-methyl-trans-hept-2-enoyl-ACP → NAD + 6-methyl-heptanoyl-ACP in the cytosol. 6-methyl-trans-hept-2-enoyl-ACP:NAD+ oxidoreductase (A-specific) (EC 1.3.1.0), encoded by bin10.fa_assembly.RAST.CDS.1947 and bin10.fa_assembly.RAST.CDS.1947_mRNA.
- 11-methyl-3-hydroxy-dodecanoyl-ACP ⇌ H2O + 11-methyl-trans-dodec-2-enoyl-ACP in the cytosol. 11-methyl-3-hydroxy-dodecanoyl-ACP hydro-lyase (EC 4.2.1.0), encoded by bin10.fa_assembly.RAST.CDS.4 and bin10.fa_assembly.RAST.CDS.1633.
- NADH + H+ + 11-methyl-trans-dodec-2-enoyl-ACP → NAD + 11-methyl-dodecanoyl-ACP in the cytosol. 11-methyl-trans-dodec-2-enoyl-ACP:NAD+ oxidoreductase (A-specific) (EC 1.3.1.0), encoded by bin10.fa_assembly.RAST.CDS.1947 and bin10.fa_assembly.RAST.CDS.1947_mRNA.
- 14-methyl-3-hydroxy-hexa-decanoyl-ACP ⇌ H2O + 14-methyl-trans-hexa-dec-2-enoyl-ACP in the cytosol. 14-methyl-3-hydroxy-hexa-decanoyl-ACP hydro-lyase (EC 4.2.1.0), encoded by bin10.fa_assembly.RAST.CDS.4 and bin10.fa_assembly.RAST.CDS.1633.
- NADH + H+ + 14-methyl-trans-hexa-dec-2-enoyl-ACP → NAD + 14-methyl-hexa-decanoyl-ACP in the cytosol. 14-methyl-trans-hexa-dec-2-enoyl-ACP:NAD+ oxidoreductase (A-specific) (EC 1.3.1.0), encoded by bin10.fa_assembly.RAST.CDS.1947 and bin10.fa_assembly.RAST.CDS.1947_mRNA.
- H2O + Ala-Leu → L-Alanine + L-Leucine in the cytosol. aminopeptidase (EC 3.4.13.18), encoded by bin10.fa_assembly.RAST.CDS.871 and bin10.fa_assembly.RAST.CDS.871_mRNA.
- 15-methyl-3-hydroxy-hexa-decanoyl-ACP ⇌ H2O + 15-methyl-trans-hexa-dec-2-enoyl-ACP in the cytosol. 15-methyl-3-hydroxy-hexa-decanoyl-ACP hydro-lyase (EC 4.2.1.0), encoded by bin10.fa_assembly.RAST.CDS.4 and bin10.fa_assembly.RAST.CDS.1633.
- NADH + H+ + 15-methyl-trans-hexa-dec-2-enoyl-ACP → NAD + 15-methyl-hexa-decanoyl-ACP in the cytosol. 15-methyl-trans-hexa-dec-2-enoyl-ACP:NAD+ oxidoreductase (A-specific) (EC 1.3.1.0), encoded by bin10.fa_assembly.RAST.CDS.1947 and bin10.fa_assembly.RAST.CDS.1947_mRNA.
- ATP + CoA + fa12 → PPi + AMP + fa12coa in the cytosol. FACOAL170(anteiso) (EC 6.2.1.3), encoded by bin10.fa_assembly.RAST.CDS.1306_mRNA and bin10.fa_assembly.RAST.CDS.2294_mRNA and bin10.fa_assembly.RAST.CDS.1604_mRNA and bin10.fa_assembly.RAST.CDS.2372_mRNA and bin10.fa_assembly.RAST.CDS.2372 and bin10.fa_assembly.RAST.CDS.1306 and bin10.fa_assembly.RAST.CDS.2294 and bin10.fa_assembly.RAST.CDS.2071_mRNA and bin10.fa_assembly.RAST.CDS.1604 and bin10.fa_assembly.RAST.CDS.2071.
- NADP + GDP-L-rhamnose ⇌ NADPH + H+ + GDP-4-oxo-L-rhamnose in the cytosol. dTDP-6-deoxy-L-mannose:NADP+ 4-oxidoreductase (EC 1.1.1.133), encoded by bin10.fa_assembly.RAST.CDS.461_mRNA and bin10.fa_assembly.RAST.CDS.461.
- CTP + 1,2-dianteisopentadecanoyl-sn-glycerol 3-phosphate → PPi + H+ + CDP-1,2-dianteisopentadecanoylglycerol in the cytosol. anteisopentadecanoyl-phosphatidate cytidylyltransferase (EC 2.7.7.41), encoded by bin10.fa_assembly.RAST.CDS.1887_mRNA and bin10.fa_assembly.RAST.CDS.1887.
- L-Serine + CDP-1,2-dianteisopentadecanoylglycerol → CMP + 2 H+ + Dianteisopentadecanoylphosphatidylserine in the cytosol. anteisopentadecanoyl-CDPdiacylglycerol-serine O-phosphatidyltransferase (EC 2.7.8.8), encoded by bin10.fa_assembly.RAST.CDS.2110_mRNA and bin10.fa_assembly.RAST.CDS.2110.
- 2 H+ + Dianteisopentadecanoylphosphatidylserine → CO2 + Dianteisopentadecanoylphosphatidylethanolamine in the cytosol. anteisopentadecanoyl-phosphatidylserine decarboxylase (EC 4.1.1.65), encoded by bin10.fa_assembly.RAST.CDS.2109_mRNA and bin10.fa_assembly.RAST.CDS.2109.
- CTP + 1,2-dianteisoheptadecanoyl-sn-glycerol 3-phosphate → PPi + H+ + CDP-1,2-dianteisoheptadecanoylglycerol in the cytosol. anteisoheptadecanoyl-phosphatidate cytidylyltransferase (EC 2.7.7.41), encoded by bin10.fa_assembly.RAST.CDS.1887_mRNA and bin10.fa_assembly.RAST.CDS.1887.
- L-Serine + CDP-1,2-dianteisoheptadecanoylglycerol → CMP + 2 H+ + Dianteisoheptadecanoylphosphatidylserine in the cytosol. anteisoheptadecanoyl-CDPdiacylglycerol-serine O-phosphatidyltransferase (EC 2.7.8.8), encoded by bin10.fa_assembly.RAST.CDS.2110_mRNA and bin10.fa_assembly.RAST.CDS.2110.
- 2 H+ + Dianteisoheptadecanoylphosphatidylserine → CO2 + Dianteisoheptadecanoylphosphatidylethanolamine in the cytosol. anteisoheptadecanoyl-phosphatidylserine decarboxylase (EC 4.1.1.65), encoded by bin10.fa_assembly.RAST.CDS.2109_mRNA and bin10.fa_assembly.RAST.CDS.2109.
- 10-methyl-3-hydroxy-dodecanoyl-ACP ⇌ H2O + 10-methyl-trans-dodec-2-enoyl-ACP in the cytosol. 10-methyl-3-hydroxy-dodecanoyl-ACP hydro-lyase (EC 4.2.1.0), encoded by bin10.fa_assembly.RAST.CDS.4 and bin10.fa_assembly.RAST.CDS.1633.
- NADH + H+ + 10-methyl-trans-dodec-2-enoyl-ACP → NAD + 10-methyl-dodecanoyl-ACP in the cytosol. 10-methyl-trans-dodec-2-enoyl-ACP:NAD+ oxidoreductase (A-specific) (EC 1.3.1.0), encoded by bin10.fa_assembly.RAST.CDS.1947 and bin10.fa_assembly.RAST.CDS.1947_mRNA.
- hexadecanoyl-acp + Malonyl-acyl-carrierprotein- → CO2 + ACP + 3-Oxooctodecanoyl-ACP in the cytosol. 3-Oxooctodecanoyl-ACP:malonyl-[acyl-carrier-protein] C-acyltransferase (decarboxylating) (EC 2.3.1.0), encoded by bin10.fa_assembly.RAST.CDS.302_mRNA and bin10.fa_assembly.RAST.CDS.302.
- NADPH + H+ + 3-Oxooctodecanoyl-ACP ⇌ NADP + 3-Hydroxyoctodecanoyl-ACP in the cytosol. 3-Hydroxyoctodecanoyl-ACP:NADP+ oxidoreductase (EC 1.1.1.0), encoded by bin10.fa_assembly.RAST.CDS.2361.
- 3-Hydroxyoctodecanoyl-ACP ⇌ H2O + trans-Octodec-2-enoyl-ACP in the cytosol. trans-Octodec-2-enoyl-ACP hydro-lyase (EC 4.2.1.0), encoded by bin10.fa_assembly.RAST.CDS.4 and bin10.fa_assembly.RAST.CDS.1633.
- NADH + H+ + trans-Octodec-2-enoyl-ACP → NAD + Octodecanoyl-ACP in the cytosol. trans-Octodec-2-enoyl-ACP:NAD+ oxidoreductase (A-specific) (EC 1.3.1.0), encoded by bin10.fa_assembly.RAST.CDS.1947 and bin10.fa_assembly.RAST.CDS.1947_mRNA.
- CoA + H+ + Octodecanoyl-ACP → strcoa + ACP in the cytosol. stearyl-ACP:[acyl-carrier-protein] transferase (EC 2.3.1.3), no gene assigned.
- 1-octadecanoyl-sn-glycerol 3-phosphate + H+ + strcoa → CoA + 1,2-dioctadecanoyl-sn-glycerol 3-phosphate in the cytosol. stearoyl-1-acylglycerol-3-phosphate O-acyltransferase (EC 2.3.1.51), no gene assigned.
- 0.516638 dATP + 0.516638 dGTP + 0.516638 dCTP + 0.516638 TTP → DNA + 2.06655 PPi in the cytosol. DNA synthesis, encoded by bin10.fa_assembly.RAST.CDS.1581 and bin10.fa_assembly.RAST.CDS.1478 and bin10.fa_assembly.RAST.CDS.793_mRNA and bin10.fa_assembly.RAST.CDS.2081_mRNA and bin10.fa_assembly.RAST.CDS.2244 and bin10.fa_assembly.RAST.CDS.2011 and bin10.fa_assembly.RAST.CDS.1344_mRNA and bin10.fa_assembly.RAST.CDS.2081 and bin10.fa_assembly.RAST.CDS.32 and bin10.fa_assembly.RAST.CDS.1165 and bin10.fa_assembly.RAST.CDS.793 and bin10.fa_assembly.RAST.CDS.32_mRNA and bin10.fa_assembly.RAST.CDS.2011_mRNA and bin10.fa_assembly.RAST.CDS.1344 and bin10.fa_assembly.RAST.CDS.651 and bin10.fa_assembly.RAST.CDS.1581_mRNA and bin10.fa_assembly.RAST.CDS.2036_mRNA and bin10.fa_assembly.RAST.CDS.1583 and bin10.fa_assembly.RAST.CDS.1478_mRNA and bin10.fa_assembly.RAST.CDS.1165_mRNA and bin10.fa_assembly.RAST.CDS.1583_mRNA and bin10.fa_assembly.RAST.CDS.1032_mRNA and bin10.fa_assembly.RAST.CDS.1032 and bin10.fa_assembly.RAST.CDS.651_mRNA and bin10.fa_assembly.RAST.CDS.2244_mRNA and bin10.fa_assembly.RAST.CDS.2036.
- ATP + CoA + fa1 → PPi + AMP + fa1coa in the cytosol. FACOAL140(ISO) (EC 6.2.1.3), encoded by bin10.fa_assembly.RAST.CDS.1306_mRNA and bin10.fa_assembly.RAST.CDS.2294_mRNA and bin10.fa_assembly.RAST.CDS.1604_mRNA and bin10.fa_assembly.RAST.CDS.2372_mRNA and bin10.fa_assembly.RAST.CDS.2372 and bin10.fa_assembly.RAST.CDS.1306 and bin10.fa_assembly.RAST.CDS.2294 and bin10.fa_assembly.RAST.CDS.2071_mRNA and bin10.fa_assembly.RAST.CDS.1604 and bin10.fa_assembly.RAST.CDS.2071.
- H2O + alpha-Methyl-D-glucoside ⇌ D-Glucose + Methanol in the cytosol. beta-glucosidase (methyl-alpha-D-glucoside) (EC 3.2.1.21), encoded by bin10.fa_assembly.RAST.CDS.1613_mRNA and bin10.fa_assembly.RAST.CDS.159_mRNA and bin10.fa_assembly.RAST.CDS.1046_mRNA and bin10.fa_assembly.RAST.CDS.662 and bin10.fa_assembly.RAST.CDS.236_mRNA and bin10.fa_assembly.RAST.CDS.1622 and bin10.fa_assembly.RAST.CDS.1613 and bin10.fa_assembly.RAST.CDS.1080_mRNA and bin10.fa_assembly.RAST.CDS.1074 and bin10.fa_assembly.RAST.CDS.1622_mRNA and bin10.fa_assembly.RAST.CDS.159 and bin10.fa_assembly.RAST.CDS.236 and bin10.fa_assembly.RAST.CDS.662_mRNA and bin10.fa_assembly.RAST.CDS.1046 and bin10.fa_assembly.RAST.CDS.1080 and bin10.fa_assembly.RAST.CDS.312_mRNA and bin10.fa_assembly.RAST.CDS.312 and bin10.fa_assembly.RAST.CDS.1074_mRNA.
- H2O + beta-Methylglucoside ⇌ D-Glucose + Methanol in the cytosol. beta-glucosidase (EC 3.2.1.21), encoded by bin10.fa_assembly.RAST.CDS.1613_mRNA and bin10.fa_assembly.RAST.CDS.159_mRNA and bin10.fa_assembly.RAST.CDS.1046_mRNA and bin10.fa_assembly.RAST.CDS.662 and bin10.fa_assembly.RAST.CDS.236_mRNA and bin10.fa_assembly.RAST.CDS.1622 and bin10.fa_assembly.RAST.CDS.1613 and bin10.fa_assembly.RAST.CDS.1080_mRNA and bin10.fa_assembly.RAST.CDS.1074 and bin10.fa_assembly.RAST.CDS.1622_mRNA and bin10.fa_assembly.RAST.CDS.159 and bin10.fa_assembly.RAST.CDS.236 and bin10.fa_assembly.RAST.CDS.662_mRNA and bin10.fa_assembly.RAST.CDS.1046 and bin10.fa_assembly.RAST.CDS.1080 and bin10.fa_assembly.RAST.CDS.312_mRNA and bin10.fa_assembly.RAST.CDS.312 and bin10.fa_assembly.RAST.CDS.1074_mRNA.
- NADH + H+ + 9-methyl-trans-dec-2-enoyl-ACP → NAD + 9-methyl-decanoyl-ACP in the cytosol. 9-methyl-trans-dec-2-enoyl-ACP:NAD+ oxidoreductase (A-specific) (EC 1.3.1.0), encoded by bin10.fa_assembly.RAST.CDS.1947 and bin10.fa_assembly.RAST.CDS.1947_mRNA.
- NADH + H+ + 4-methyl-trans-pent-2-enoyl-ACP → NAD + 4-methyl-pentanoyl-ACP in the cytosol. 4-methyl-trans-pent-2-enoyl-ACP:NAD+ oxidoreductase (A-specific) (EC 1.3.1.0), encoded by bin10.fa_assembly.RAST.CDS.1947 and bin10.fa_assembly.RAST.CDS.1947_mRNA.
- NADH + H+ + 12-methyl-trans-tridec-2-enoyl-ACP → NAD + 12-methyl-tridecanoyl-ACP in the cytosol. 12-methyl-trans-tridec-2-enoyl-ACP:NAD+ oxidoreductase (A-specific) (EC 1.3.1.0), encoded by bin10.fa_assembly.RAST.CDS.1947 and bin10.fa_assembly.RAST.CDS.1947_mRNA.
- ATP + CoA + fa11 → PPi + AMP + fa11coa in the cytosol. FACOAL170(ISO) (EC 6.2.1.3), encoded by bin10.fa_assembly.RAST.CDS.1306_mRNA and bin10.fa_assembly.RAST.CDS.2294_mRNA and bin10.fa_assembly.RAST.CDS.1604_mRNA and bin10.fa_assembly.RAST.CDS.2372_mRNA and bin10.fa_assembly.RAST.CDS.2372 and bin10.fa_assembly.RAST.CDS.1306 and bin10.fa_assembly.RAST.CDS.2294 and bin10.fa_assembly.RAST.CDS.2071_mRNA and bin10.fa_assembly.RAST.CDS.1604 and bin10.fa_assembly.RAST.CDS.2071.
- 4-methyl-3-hydroxy-hexanoyl-ACP ⇌ H2O + 4-methyl-trans-hex-2-enoyl-ACP in the cytosol. 4-methyl-3-hydroxy-hexanoyl-ACP hydro-lyase (EC 4.2.1.0), encoded by bin10.fa_assembly.RAST.CDS.4 and bin10.fa_assembly.RAST.CDS.1633.
- NADH + H+ + 4-methyl-trans-hex-2-enoyl-ACP → NAD + 4-methyl-hexanoyl-ACP in the cytosol. 4-methyl-trans-hex-2-enoyl-ACP:NAD+ oxidoreductase (A-specific) (EC 1.3.1.0), encoded by bin10.fa_assembly.RAST.CDS.1947 and bin10.fa_assembly.RAST.CDS.1947_mRNA.
- ATP + CoA + fa3 → PPi + AMP + fa3coa in the cytosol. FACOAL150(ISO) (EC 6.2.1.3), encoded by bin10.fa_assembly.RAST.CDS.1306_mRNA and bin10.fa_assembly.RAST.CDS.2294_mRNA and bin10.fa_assembly.RAST.CDS.1604_mRNA and bin10.fa_assembly.RAST.CDS.2372_mRNA and bin10.fa_assembly.RAST.CDS.2372 and bin10.fa_assembly.RAST.CDS.1306 and bin10.fa_assembly.RAST.CDS.2294 and bin10.fa_assembly.RAST.CDS.2071_mRNA and bin10.fa_assembly.RAST.CDS.1604 and bin10.fa_assembly.RAST.CDS.2071.
- CTP + 1,2-diisopentadecanoyl-sn-glycerol 3-phosphate → PPi + H+ + CDP-1,2-diisopentadecanoylglycerol in the cytosol. isopentadecanoyl-phosphatidate cytidylyltransferase (EC 2.7.7.41), encoded by bin10.fa_assembly.RAST.CDS.1887_mRNA and bin10.fa_assembly.RAST.CDS.1887.
- L-Serine + CDP-1,2-diisopentadecanoylglycerol → CMP + 2 H+ + Diisopentadecanoylphosphatidylserine in the cytosol. isopentadecanoyl-CDPdiacylglycerol-serine O-phosphatidyltransferase (EC 2.7.8.8), encoded by bin10.fa_assembly.RAST.CDS.2110_mRNA and bin10.fa_assembly.RAST.CDS.2110.
- 2 H+ + Diisopentadecanoylphosphatidylserine → CO2 + Diisopentadecanoylphosphatidylethanolamine in the cytosol. isopentadecanoyl-phosphatidylserine decarboxylase (EC 4.1.1.65), encoded by bin10.fa_assembly.RAST.CDS.2109_mRNA and bin10.fa_assembly.RAST.CDS.2109.
- CoA + Indolepyruvate + Oxidizedferredoxin ⇌ CO2 + S-2-(Indol-3-yl)acetyl-CoA + Reducedferredoxin in the cytosol. 3-(indol-3-yl)pyruvate:ferredoxin oxidoreductase (decarboxylating,CoA-indole-acetylating) (EC 1.2.7.8), encoded by bin10.fa_assembly.RAST.CDS.2019 and bin10.fa_assembly.RAST.CDS.2018_mRNA and bin10.fa_assembly.RAST.CDS.2018 and bin10.fa_assembly.RAST.CDS.2019_mRNA.
- NADH + H+ + 8-methyl-trans-non-2-enoyl-ACP → NAD + 8-methyl-nonanoyl-ACP in the cytosol. 8-methyl-trans-non-2-enoyl-ACP:NAD+ oxidoreductase (A-specific) (EC 1.3.1.0), encoded by bin10.fa_assembly.RAST.CDS.1947 and bin10.fa_assembly.RAST.CDS.1947_mRNA.
- Phosphate + Glycogen ⇌ Glucose-1-phosphate + glycogen(n-1) in the cytosol. 1,4-alpha-glucan-branching enzyme, encoded by bin10.fa_assembly.RAST.CDS.1879_mRNA and bin10.fa_assembly.RAST.CDS.1879.
- 0.524496 ATP + 0.644609 GTP + 0.400378 CTP + 0.432409 UTP → mRNA + 2.00189 PPi in the cytosol. mRNA synthesis, encoded by bin10.fa_assembly.RAST.CDS.2044_mRNA and bin10.fa_assembly.RAST.CDS.373_mRNA and bin10.fa_assembly.RAST.CDS.1906 and bin10.fa_assembly.RAST.CDS.1906_mRNA and bin10.fa_assembly.RAST.CDS.1232 and bin10.fa_assembly.RAST.CDS.530_mRNA and bin10.fa_assembly.RAST.CDS.2043_mRNA and bin10.fa_assembly.RAST.CDS.1760_mRNA and bin10.fa_assembly.RAST.CDS.2044 and bin10.fa_assembly.RAST.CDS.2043 and bin10.fa_assembly.RAST.CDS.530 and bin10.fa_assembly.RAST.CDS.301 and bin10.fa_assembly.RAST.CDS.1232_mRNA and bin10.fa_assembly.RAST.CDS.1760 and bin10.fa_assembly.RAST.CDS.301_mRNA and bin10.fa_assembly.RAST.CDS.2104 and bin10.fa_assembly.RAST.CDS.373 and bin10.fa_assembly.RAST.CDS.2104_mRNA.
- NADP + Protein dithiol ⇌ NADPH + H+ + Protein disulfide in the cytosol. protein-dithiol:NADP+ oxidoreductase (EC 1.8.1.8), encoded by bin10.fa_assembly.RAST.CDS.702 and bin10.fa_assembly.RAST.CDS.702_mRNA.
- H2O + Cystathionine → NH3 + Pyruvate + Homocysteine in the cytosol. Cystathionine L-homocysteine-lyase (deaminating) (EC 4.4.1.8), encoded by bin10.fa_assembly.RAST.CDS.1408_mRNA and bin10.fa_assembly.RAST.CDS.1408.
- Pyruvate + UTP → UDP + Phosphoenolpyruvate + H+ in the cytosol. UTP:pyruvate 2-O-phosphotransferase (EC 2.7.1.40), encoded by bin10.fa_assembly.RAST.CDS.1201 and bin10.fa_assembly.RAST.CDS.1201_mRNA.
- Pyruvate + CTP → Phosphoenolpyruvate + H+ + CDP in the cytosol. CTP:pyruvate 2-O-phosphotransferase (EC 2.7.1.40), encoded by bin10.fa_assembly.RAST.CDS.1201 and bin10.fa_assembly.RAST.CDS.1201_mRNA.
- CTP + 1,2-diisoheptadecanoyl-sn-glycerol 3-phosphate → PPi + H+ + CDP-1,2-diisoheptadecanoylglycerol in the cytosol. isoheptadecanoyl-phosphatidate cytidylyltransferase (EC 2.7.7.41), encoded by bin10.fa_assembly.RAST.CDS.1887_mRNA and bin10.fa_assembly.RAST.CDS.1887.
- L-Serine + CDP-1,2-diisoheptadecanoylglycerol → CMP + 2 H+ + Diisoheptadecanoylphosphatidylserine in the cytosol. isoheptadecanoyl-CDPdiacylglycerol-serine O-phosphatidyltransferase (EC 2.7.8.8), encoded by bin10.fa_assembly.RAST.CDS.2110_mRNA and bin10.fa_assembly.RAST.CDS.2110.
- 2 H+ + Diisoheptadecanoylphosphatidylserine → CO2 + Diisoheptadecanoylphosphatidylethanolamine in the cytosol. isoheptadecanoyl-phosphatidylserine decarboxylase (EC 4.1.1.65), encoded by bin10.fa_assembly.RAST.CDS.2109_mRNA and bin10.fa_assembly.RAST.CDS.2109.
- NAD + 4-(Phosphonooxy)-threonine → NADH + CO2 + 3-Amino-2-oxopropyl phosphate in the cytosol. 4-(phosphonooxy)threonine:NAD oxidoreductase (EC 1.1.1.262), encoded by bin10.fa_assembly.RAST.CDS.2214_mRNA and bin10.fa_assembly.RAST.CDS.2214.
- Isopentenyldiphosphate + trans,trans,cis-Geranylgeranyl diphosphate → PPi + H+ + ditrans,dicis-Pentaprenyl diphosphate in the cytosol. trans,trans,cis-geranylgeranyl-diphosphate:isopentenyl-diphosphategeranylgeranylcistransferase (EC 2.5.1.31, 2.5.1.-), encoded by bin10.fa_assembly.RAST.CDS.1319 and bin10.fa_assembly.RAST.CDS.1319_mRNA.
- Isopentenyldiphosphate + ditrans,dicis-Pentaprenyl diphosphate → PPi + H+ + ditrans,tricis-Hexaprenyl diphosphate in the cytosol. ditrans,dicis-pentaprenyl-diphosphate:isopentenyl-diphosphatepentaprenylcistransferase (EC 2.5.1.31, 2.5.1.-), encoded by bin10.fa_assembly.RAST.CDS.1319 and bin10.fa_assembly.RAST.CDS.1319_mRNA.
- Isopentenyldiphosphate + ditrans,tricis-Hexaprenyl diphosphate → PPi + H+ + ditrans,tetracis-Heptaprenyl diphosphate in the cytosol. ditrans,tricis-hexaprenyl-diphosphate:isopentenyl-diphosphatehexaprenylcistransferase (EC 2.5.1.31, 2.5.1.-), encoded by bin10.fa_assembly.RAST.CDS.1319 and bin10.fa_assembly.RAST.CDS.1319_mRNA.
- Isopentenyldiphosphate + ditrans,tetracis-Heptaprenyl diphosphate → PPi + H+ + ditrans,pentacis-Octaprenyl diphosphate in the cytosol. ditrans,tetracis-heptaprenyl-diphosphate:isopentenyl-diphosphateheptaprenylcistransferase (EC 2.5.1.31, 2.5.1.-), encoded by bin10.fa_assembly.RAST.CDS.1319 and bin10.fa_assembly.RAST.CDS.1319_mRNA.
- Isopentenyldiphosphate + ditrans,pentacis-Octaprenyl diphosphate → PPi + H+ + ditrans,hexacis-Nonaprenyl diphosphate in the cytosol. ditrans,pentacis-octaprenyl-diphosphate:isopentenyl-diphosphateoctaprenylcistransferase (EC 2.5.1.31, 2.5.1.-), encoded by bin10.fa_assembly.RAST.CDS.1319 and bin10.fa_assembly.RAST.CDS.1319_mRNA.
- Isopentenyldiphosphate + ditrans,hexacis-Nonaprenyl diphosphate → PPi + H+ + all trans Decaprenyl diphosphate in the cytosol. ditrans,hexacis-nonaprenyl-diphosphate:isopentenyl-diphosphatenonaprenylcistransferase (EC 2.5.1.31, 2.5.1.-), encoded by bin10.fa_assembly.RAST.CDS.1319 and bin10.fa_assembly.RAST.CDS.1319_mRNA.
- Isopentenyldiphosphate + all trans Decaprenyl diphosphate → PPi + H+ + Bactoprenyl diphosphate in the cytosol. di-trans,poly-cis-decaprenyl-diphosphate:isopentenyl-diphosphate undecaprenylcistransferase (EC 2.5.1.31, 2.5.1.-), encoded by bin10.fa_assembly.RAST.CDS.1319 and bin10.fa_assembly.RAST.CDS.1319_mRNA.
- H2O + 5-Hydroxyisourate → CO2 + H+ + (R)-Allantoin in the cytosol. rxn04132, no gene assigned.
- H2O + 5-Hydroxyisourate → CO2 + H+ + Allantoin in the cytosol. rxn04133, no gene assigned.
- NH3 + Glyoxalate → H2O + Iminoglycine in the cytosol. RXN-13329, no gene assigned.
- all-trans-Heptaprenyl diphosphate + Isopentenyldiphosphate → PPi + H+ + Farnesylfarnesylgeraniol in the cytosol. rxn12008 (EC 2.5.1.-), no gene assigned.
- 2 Phosphatidylglycerol dioctadecanoyl → Glycerol + Stearoylcardiolipin (B. subtilis) in the cytosol. stearoyl-cardiolipin synthase, no gene assigned.

Genes: bin10.fa_assembly.RAST.CDS.1306_mRNA, bin10.fa_assembly.RAST.CDS.2294_mRNA, bin10.fa_assembly.RAST.CDS.1604_mRNA, bin10.fa_assembly.RAST.CDS.2372_mRNA, bin10.fa_assembly.RAST.CDS.2372, bin10.fa_assembly.RAST.CDS.1306, bin10.fa_assembly.RAST.CDS.2294, bin10.fa_assembly.RAST.CDS.2071_mRNA, bin10.fa_assembly.RAST.CDS.1604, bin10.fa_assembly.RAST.CDS.2071, bin10.fa_assembly.RAST.CDS.1947, bin10.fa_assembly.RAST.CDS.1947_mRNA, bin10.fa_assembly.RAST.CDS.1006_mRNA, bin10.fa_assembly.RAST.CDS.1006, bin10.fa_assembly.RAST.CDS.2110_mRNA, bin10.fa_assembly.RAST.CDS.2110, bin10.fa_assembly.RAST.CDS.1818, bin10.fa_assembly.RAST.CDS.1887_mRNA, bin10.fa_assembly.RAST.CDS.1887, bin10.fa_assembly.RAST.CDS.871, bin10.fa_assembly.RAST.CDS.871_mRNA, bin10.fa_assembly.RAST.CDS.4, bin10.fa_assembly.RAST.CDS.1633, bin10.fa_assembly.RAST.CDS.1201, bin10.fa_assembly.RAST.CDS.1201_mRNA, bin10.fa_assembly.RAST.CDS.889, bin10.fa_assembly.RAST.CDS.889_mRNA, bin10.fa_assembly.RAST.CDS.2361, bin10.fa_assembly.RAST.CDS.1319, bin10.fa_assembly.RAST.CDS.1319_mRNA, bin10.fa_assembly.RAST.CDS.2109_mRNA, bin10.fa_assembly.RAST.CDS.2109, bin10.fa_assembly.RAST.CDS.1223, bin10.fa_assembly.RAST.CDS.877, bin10.fa_assembly.RAST.CDS.2056_mRNA, bin10.fa_assembly.RAST.CDS.678, bin10.fa_assembly.RAST.CDS.873_mRNA, bin10.fa_assembly.RAST.CDS.2039, bin10.fa_assembly.RAST.CDS.2040, bin10.fa_assembly.RAST.CDS.679, bin10.fa_assembly.RAST.CDS.876_mRNA, bin10.fa_assembly.RAST.CDS.1305_mRNA, bin10.fa_assembly.RAST.CDS.682_mRNA, bin10.fa_assembly.RAST.CDS.882_mRNA, bin10.fa_assembly.RAST.CDS.1891_mRNA, bin10.fa_assembly.RAST.CDS.1191, bin10.fa_assembly.RAST.CDS.881, bin10.fa_assembly.RAST.CDS.679_mRNA, bin10.fa_assembly.RAST.CDS.376, bin10.fa_assembly.RAST.CDS.1248, bin10.fa_assembly.RAST.CDS.674_mRNA, bin10.fa_assembly.RAST.CDS.675, bin10.fa_assembly.RAST.CDS.2330_mRNA, bin10.fa_assembly.RAST.CDS.878, bin10.fa_assembly.RAST.CDS.375, bin10.fa_assembly.RAST.CDS.2246_mRNA, bin10.fa_assembly.RAST.CDS.2042, bin10.fa_assembly.RAST.CDS.886, bin10.fa_assembly.RAST.CDS.2040_mRNA, bin10.fa_assembly.RAST.CDS.41, bin10.fa_assembly.RAST.CDS.2328, bin10.fa_assembly.RAST.CDS.1246, bin10.fa_assembly.RAST.CDS.407, bin10.fa_assembly.RAST.CDS.1027_mRNA, bin10.fa_assembly.RAST.CDS.2330, bin10.fa_assembly.RAST.CDS.869, bin10.fa_assembly.RAST.CDS.172_mRNA, bin10.fa_assembly.RAST.CDS.885, bin10.fa_assembly.RAST.CDS.1724, bin10.fa_assembly.RAST.CDS.926, bin10.fa_assembly.RAST.CDS.883_mRNA, bin10.fa_assembly.RAST.CDS.125, bin10.fa_assembly.RAST.CDS.884_mRNA, bin10.fa_assembly.RAST.CDS.2057_mRNA, bin10.fa_assembly.RAST.CDS.2039_mRNA, bin10.fa_assembly.RAST.CDS.2300, bin10.fa_assembly.RAST.CDS.682, bin10.fa_assembly.RAST.CDS.391, bin10.fa_assembly.RAST.CDS.41_mRNA, bin10.fa_assembly.RAST.CDS.2247_mRNA, bin10.fa_assembly.RAST.CDS.873, bin10.fa_assembly.RAST.CDS.680_mRNA, bin10.fa_assembly.RAST.CDS.674, bin10.fa_assembly.RAST.CDS.1028, bin10.fa_assembly.RAST.CDS.42_mRNA, bin10.fa_assembly.RAST.CDS.2041_mRNA, bin10.fa_assembly.RAST.CDS.883, bin10.fa_assembly.RAST.CDS.2247, bin10.fa_assembly.RAST.CDS.1246_mRNA, bin10.fa_assembly.RAST.CDS.2056, bin10.fa_assembly.RAST.CDS.2382_mRNA, bin10.fa_assembly.RAST.CDS.1248_mRNA, bin10.fa_assembly.RAST.CDS.36, bin10.fa_assembly.RAST.CDS.887_mRNA, bin10.fa_assembly.RAST.CDS.2042_mRNA, bin10.fa_assembly.RAST.CDS.769, bin10.fa_assembly.RAST.CDS.2246, bin10.fa_assembly.RAST.CDS.374, bin10.fa_assembly.RAST.CDS.874, bin10.fa_assembly.RAST.CDS.42, bin10.fa_assembly.RAST.CDS.172, bin10.fa_assembly.RAST.CDS.875_mRNA, bin10.fa_assembly.RAST.CDS.677, bin10.fa_assembly.RAST.CDS.880_mRNA, bin10.fa_assembly.RAST.CDS.882, bin10.fa_assembly.RAST.CDS.886_mRNA, bin10.fa_assembly.RAST.CDS.1247, bin10.fa_assembly.RAST.CDS.1027, bin10.fa_assembly.RAST.CDS.2133, bin10.fa_assembly.RAST.CDS.675_mRNA, bin10.fa_assembly.RAST.CDS.571_mRNA, bin10.fa_assembly.RAST.CDS.2133_mRNA, bin10.fa_assembly.RAST.CDS.1026_mRNA, bin10.fa_assembly.RAST.CDS.2382, bin10.fa_assembly.RAST.CDS.680, bin10.fa_assembly.RAST.CDS.1028_mRNA, bin10.fa_assembly.RAST.CDS.1428, bin10.fa_assembly.RAST.CDS.596, bin10.fa_assembly.RAST.CDS.595, bin10.fa_assembly.RAST.CDS.38, bin10.fa_assembly.RAST.CDS.1026, bin10.fa_assembly.RAST.CDS.884, bin10.fa_assembly.RAST.CDS.1767_mRNA, bin10.fa_assembly.RAST.CDS.885_mRNA, bin10.fa_assembly.RAST.CDS.372, bin10.fa_assembly.RAST.CDS.1850_mRNA, bin10.fa_assembly.RAST.CDS.864, bin10.fa_assembly.RAST.CDS.281_mRNA, bin10.fa_assembly.RAST.CDS.571, bin10.fa_assembly.RAST.CDS.1305, bin10.fa_assembly.RAST.CDS.391_mRNA, bin10.fa_assembly.RAST.CDS.875, bin10.fa_assembly.RAST.CDS.1014, bin10.fa_assembly.RAST.CDS.876, bin10.fa_assembly.RAST.CDS.1014_mRNA, bin10.fa_assembly.RAST.CDS.1223_mRNA, bin10.fa_assembly.RAST.CDS.880, bin10.fa_assembly.RAST.CDS.2038_mRNA, bin10.fa_assembly.RAST.CDS.877_mRNA, bin10.fa_assembly.RAST.CDS.1975, bin10.fa_assembly.RAST.CDS.2038, bin10.fa_assembly.RAST.CDS.2057, bin10.fa_assembly.RAST.CDS.372_mRNA, bin10.fa_assembly.RAST.CDS.260, bin10.fa_assembly.RAST.CDS.681, bin10.fa_assembly.RAST.CDS.2300_mRNA, bin10.fa_assembly.RAST.CDS.2328_mRNA, bin10.fa_assembly.RAST.CDS.878_mRNA, bin10.fa_assembly.RAST.CDS.1891, bin10.fa_assembly.RAST.CDS.376_mRNA, bin10.fa_assembly.RAST.CDS.926_mRNA, bin10.fa_assembly.RAST.CDS.1975_mRNA, bin10.fa_assembly.RAST.CDS.879, bin10.fa_assembly.RAST.CDS.375_mRNA, bin10.fa_assembly.RAST.CDS.681_mRNA, bin10.fa_assembly.RAST.CDS.1724_mRNA, bin10.fa_assembly.RAST.CDS.281, bin10.fa_assembly.RAST.CDS.2331, bin10.fa_assembly.RAST.CDS.377, bin10.fa_assembly.RAST.CDS.1850, bin10.fa_assembly.RAST.CDS.677_mRNA, bin10.fa_assembly.RAST.CDS.864_mRNA, bin10.fa_assembly.RAST.CDS.1767, bin10.fa_assembly.RAST.CDS.38_mRNA, bin10.fa_assembly.RAST.CDS.874_mRNA, bin10.fa_assembly.RAST.CDS.678_mRNA, bin10.fa_assembly.RAST.CDS.1191_mRNA, bin10.fa_assembly.RAST.CDS.125_mRNA, bin10.fa_assembly.RAST.CDS.2041, bin10.fa_assembly.RAST.CDS.2331_mRNA, bin10.fa_assembly.RAST.CDS.1428_mRNA, bin10.fa_assembly.RAST.CDS.260_mRNA, bin10.fa_assembly.RAST.CDS.881_mRNA, bin10.fa_assembly.RAST.CDS.769_mRNA, bin10.fa_assembly.RAST.CDS.887, bin10.fa_assembly.RAST.CDS.461_mRNA, bin10.fa_assembly.RAST.CDS.461, bin10.fa_assembly.RAST.CDS.2297, bin10.fa_assembly.RAST.CDS.302_mRNA, bin10.fa_assembly.RAST.CDS.302, bin10.fa_assembly.RAST.CDS.1581, bin10.fa_assembly.RAST.CDS.1478, bin10.fa_assembly.RAST.CDS.793_mRNA, bin10.fa_assembly.RAST.CDS.2081_mRNA, bin10.fa_assembly.RAST.CDS.2244, bin10.fa_assembly.RAST.CDS.2011, bin10.fa_assembly.RAST.CDS.1344_mRNA, bin10.fa_assembly.RAST.CDS.2081, bin10.fa_assembly.RAST.CDS.32, bin10.fa_assembly.RAST.CDS.1165, bin10.fa_assembly.RAST.CDS.793, bin10.fa_assembly.RAST.CDS.32_mRNA, bin10.fa_assembly.RAST.CDS.2011_mRNA, bin10.fa_assembly.RAST.CDS.1344, bin10.fa_assembly.RAST.CDS.651, bin10.fa_assembly.RAST.CDS.1581_mRNA, bin10.fa_assembly.RAST.CDS.2036_mRNA, bin10.fa_assembly.RAST.CDS.1583, bin10.fa_assembly.RAST.CDS.1478_mRNA, bin10.fa_assembly.RAST.CDS.1165_mRNA, bin10.fa_assembly.RAST.CDS.1583_mRNA, bin10.fa_assembly.RAST.CDS.1032_mRNA, bin10.fa_assembly.RAST.CDS.1032, bin10.fa_assembly.RAST.CDS.651_mRNA, bin10.fa_assembly.RAST.CDS.2244_mRNA, bin10.fa_assembly.RAST.CDS.2036, bin10.fa_assembly.RAST.CDS.1613_mRNA, bin10.fa_assembly.RAST.CDS.159_mRNA, bin10.fa_assembly.RAST.CDS.1046_mRNA, bin10.fa_assembly.RAST.CDS.662, bin10.fa_assembly.RAST.CDS.236_mRNA, bin10.fa_assembly.RAST.CDS.1622, bin10.fa_assembly.RAST.CDS.1613, bin10.fa_assembly.RAST.CDS.1080_mRNA, bin10.fa_assembly.RAST.CDS.1074, bin10.fa_assembly.RAST.CDS.1622_mRNA, bin10.fa_assembly.RAST.CDS.159, bin10.fa_assembly.RAST.CDS.236, bin10.fa_assembly.RAST.CDS.662_mRNA, bin10.fa_assembly.RAST.CDS.1046, bin10.fa_assembly.RAST.CDS.1080, bin10.fa_assembly.RAST.CDS.312_mRNA, bin10.fa_assembly.RAST.CDS.312, bin10.fa_assembly.RAST.CDS.1074_mRNA, bin10.fa_assembly.RAST.CDS.2019, bin10.fa_assembly.RAST.CDS.2018_mRNA, bin10.fa_assembly.RAST.CDS.2018, bin10.fa_assembly.RAST.CDS.2019_mRNA, bin10.fa_assembly.RAST.CDS.1879_mRNA, bin10.fa_assembly.RAST.CDS.1879, bin10.fa_assembly.RAST.CDS.2044_mRNA, bin10.fa_assembly.RAST.CDS.373_mRNA, bin10.fa_assembly.RAST.CDS.1906, bin10.fa_assembly.RAST.CDS.1906_mRNA, bin10.fa_assembly.RAST.CDS.1232, bin10.fa_assembly.RAST.CDS.530_mRNA, bin10.fa_assembly.RAST.CDS.2043_mRNA, bin10.fa_assembly.RAST.CDS.1760_mRNA, bin10.fa_assembly.RAST.CDS.2044, bin10.fa_assembly.RAST.CDS.2043, bin10.fa_assembly.RAST.CDS.530, bin10.fa_assembly.RAST.CDS.301, bin10.fa_assembly.RAST.CDS.1232_mRNA, bin10.fa_assembly.RAST.CDS.1760, bin10.fa_assembly.RAST.CDS.301_mRNA, bin10.fa_assembly.RAST.CDS.2104, bin10.fa_assembly.RAST.CDS.373, bin10.fa_assembly.RAST.CDS.2104_mRNA, bin10.fa_assembly.RAST.CDS.702, bin10.fa_assembly.RAST.CDS.702_mRNA, bin10.fa_assembly.RAST.CDS.1408_mRNA, bin10.fa_assembly.RAST.CDS.1408, bin10.fa_assembly.RAST.CDS.2214_mRNA, bin10.fa_assembly.RAST.CDS.2214